One subsystem of blankName (saracardoso/Metabolic_Models), a genome-scale metabolic model of Homo sapiens: 33 reactions and 16 genes.

- H2O + sulfoglycolithocholate -> glycolithocholate + H+ + sulfate in the cytosol. MAR01847 (EC 3.1.6.2), encoded by STS. PMID 1606923, 10049998. Closed in the default model.
- AMP + choloyl-CoA + PPi -> ATP + cholate + CoA in the endoplasmic reticulum. MAR01848 (EC 6.2.1.7), encoded by SLC27A5 or SLC27A2. PMID 10749848, 10884298, 438652. Closed in the default model.
- cholate [extracellular] + GSH [cytosol] + HCO3- [cytosol] <-> cholate [cytosol] + GSH [extracellular] + HCO3- [extracellular]. MAR01875, encoded by SLC7A9 or SLCO1A2 or SLCO1B3. PMID 11076394, 11076396, 14579113.
- glycocholate [extracellular] + HCO3- [cytosol] + S-glutathionyl-2-4-dinitrobenzene [cytosol] <-> glycocholate [cytosol] + HCO3- [extracellular] + S-glutathionyl-2-4-dinitrobenzene [extracellular]. MAR01884, encoded by SLC7A9 or SLCO1A2 or SLCO1B3. PMID 11076394, 11076396, 14579113.
- ATP [cytosol] + glycocholate [cytosol] + H2O [cytosol] -> ADP [cytosol] + glycocholate [extracellular] + H+ [cytosol] + Pi [cytosol]. MAR01868, encoded by ABCB11 or ABCC3 or ABCC4 or SLC51A or SLC51B or ABCC11. PMID 12663868, 17404808, 11076396. Closed in the default model.
- glycocholate [extracellular] + Na+ [extracellular] -> glycocholate [cytosol] + Na+ [cytosol]. MAR01862, encoded by SLC10A1 or SLC10A2. PMID 15297262. Closed in the default model.
- glycocholate [extracellular] + 2 Na+ [extracellular] -> glycocholate [cytosol] + 2 Na+ [cytosol]. MAR01863, encoded by SLC10A1 or SLC10A2. PMID 11076396, 11819755, 17404808, 6384004. Closed in the default model.
- glycocholate [extracellular] + GSH [cytosol] + HCO3- [cytosol] -> glycocholate [cytosol] + GSH [extracellular] + HCO3- [extracellular]. MAR01876, encoded by SLC7A9 or SLCO1A2 or SLCO1B3. PMID 11076394, 11076396, 14579113. Closed in the default model.
- chenodiol [extracellular] + glutathionyl-leukotriene C4 [cytosol] + HCO3- [cytosol] <-> chenodiol [cytosol] + glutathionyl-leukotriene C4 [extracellular] + HCO3- [extracellular]. MAR01886, encoded by SLC7A9 or SLCO1A2 or SLCO1B3. PMID 11076394, 11076396, 14579113.
- ATP [cytosol] + chenodiol [cytosol] + H2O [cytosol] -> ADP [cytosol] + chenodiol [extracellular] + H+ [cytosol] + Pi [cytosol]. MAR01853, encoded by ABCC2 or ABCC1. PMID 14716480, 15209530, 15297262. Closed in the default model.
- chenodiol [extracellular] + 2 Na+ [extracellular] -> chenodiol [cytosol] + 2 Na+ [cytosol]. MAR01864, encoded by SLC10A1 or SLC10A2. PMID 11076396, 11819755, 17404808, 6384004. Closed in the default model.
- chenodiol [extracellular] + HCO3- [cytosol] + S-glutathionyl-2-4-dinitrobenzene [cytosol] <-> chenodiol [cytosol] + HCO3- [extracellular] + S-glutathionyl-2-4-dinitrobenzene [extracellular]. MAR01887, encoded by SLC7A9 or SLCO1A2 or SLCO1B3. PMID 11076394, 11076396, 14579113.
- chenodiol [extracellular] + HCO3- [cytosol] + S-glutathionyl-ethacrynic acid [cytosol] -> chenodiol [cytosol] + HCO3- [extracellular] + S-glutathionyl-ethacrynic acid [extracellular]. MAR01888, encoded by SLC7A9 or SLCO1A2 or SLCO1B3. PMID 11076394, 11076396, 14579113. Closed in the default model.
- glutathionyl-leukotriene C4 [cytosol] + glycocholate [extracellular] + HCO3- [cytosol] -> glutathionyl-leukotriene C4 [extracellular] + glycocholate [cytosol] + HCO3- [extracellular]. MAR01883, encoded by SLC7A9 or SLCO1A2 or SLCO1B3. PMID 11076394, 11076396, 14579113. Closed in the default model.
- glycocholate [extracellular] + HCO3- [cytosol] + S-glutathionyl-ethacrynic acid [cytosol] -> glycocholate [cytosol] + HCO3- [extracellular] + S-glutathionyl-ethacrynic acid [extracellular]. MAR01885, encoded by SLC7A9 or SLCO1A2 or SLCO1B3. PMID 11076394, 11076396, 14579113. Closed in the default model.
- cholate [extracellular] + glutathionyl-leukotriene C4 [cytosol] + HCO3- [cytosol] -> cholate [cytosol] + glutathionyl-leukotriene C4 [extracellular] + HCO3- [extracellular]. MAR01880, encoded by SLC7A9 or SLCO1A2 or SLCO1B3. PMID 11076394, 11076396, 14579113. Closed in the default model.
- cholate [extracellular] + HCO3- [cytosol] + S-glutathionyl-2-4-dinitrobenzene [cytosol] -> cholate [cytosol] + HCO3- [extracellular] + S-glutathionyl-2-4-dinitrobenzene [extracellular]. MAR01881, encoded by SLC7A9 or SLCO1A2 or SLCO1B3. PMID 11076394, 11076396, 14579113. Closed in the default model.
- cholate [extracellular] + HCO3- [cytosol] + S-glutathionyl-ethacrynic acid [cytosol] -> cholate [cytosol] + HCO3- [extracellular] + S-glutathionyl-ethacrynic acid [extracellular]. MAR01882, encoded by SLC7A9 or SLCO1A2 or SLCO1B3. PMID 11076394, 11076396, 14579113. Closed in the default model.
- ATP [cytosol] + bilirubin-bisglucuronoside [cytosol] + H2O [cytosol] -> ADP [cytosol] + bilirubin-bisglucuronoside [extracellular] + H+ [cytosol] + Pi [cytosol]. MAR01896, encoded by ABCC2 or ABCC1 or ABCC3. PMID 16983557, 16847695. Closed in the default model.
- 2 Na+ [extracellular] + taurocholate [extracellular] -> 2 Na+ [cytosol] + taurocholate [cytosol]. MAR01865, encoded by SLC10A1 or SLC10A2. PMID 11076396, 11819755, 17404808, 6384004. Closed in the default model.
- ATP [cytosol] + H2O [cytosol] + taurocholate [cytosol] -> ADP [cytosol] + H+ [cytosol] + Pi [cytosol] + taurocholate [extracellular]. MAR01870, encoded by ABCB11 or ABCC3 or ABCC4 or SLC51A or SLC51B or ABCC11. PMID 12663868, 17404808, 11076396. Closed in the default model.
- GSH [cytosol] + HCO3- [cytosol] + taurocholate [extracellular] -> GSH [extracellular] + HCO3- [extracellular] + taurocholate [cytosol]. MAR01877, encoded by SLC7A9 or SLCO1A2 or SLCO1B3. PMID 11076394, 11076396, 14579113. Closed in the default model.
- glutathionyl-leukotriene C4 [cytosol] + HCO3- [cytosol] + taurocholate [extracellular] -> glutathionyl-leukotriene C4 [extracellular] + HCO3- [extracellular] + taurocholate [cytosol]. MAR01889, encoded by SLC7A9 or SLCO1A2 or SLCO1B3. PMID 11076394, 11076396, 14579113. Closed in the default model.
- HCO3- [cytosol] + S-glutathionyl-2-4-dinitrobenzene [cytosol] + taurocholate [extracellular] -> HCO3- [extracellular] + S-glutathionyl-2-4-dinitrobenzene [extracellular] + taurocholate [cytosol]. MAR01890, encoded by SLC7A9 or SLCO1A2 or SLCO1B3. PMID 11076394, 11076396, 14579113. Closed in the default model.
- HCO3- [cytosol] + S-glutathionyl-ethacrynic acid [cytosol] + taurocholate [extracellular] -> HCO3- [extracellular] + S-glutathionyl-ethacrynic acid [extracellular] + taurocholate [cytosol]. MAR01891, encoded by SLC7A9 or SLCO1A2 or SLCO1B3. PMID 11076394, 11076396, 14579113. Closed in the default model.
- 2 Na+ [extracellular] + taurochenodeoxycholate [extracellular] -> 2 Na+ [cytosol] + taurochenodeoxycholate [cytosol]. MAR01866, encoded by SLC10A1 or SLC10A2. PMID 11076396, 11819755, 17404808, 6384004. Closed in the default model.
- ATP [cytosol] + H2O [cytosol] + taurochenodeoxycholate [cytosol] -> ADP [cytosol] + H+ [cytosol] + Pi [cytosol] + taurochenodeoxycholate [extracellular]. MAR01872, encoded by ABCB11 or ABCC1 or ABCC3 or ABCC4 or SLC51A or SLC51B. PMID 12663868, 17404808, 11076396. Closed in the default model.
- GSH [cytosol] + HCO3- [cytosol] + taurochenodeoxycholate [extracellular] -> GSH [extracellular] + HCO3- [extracellular] + taurochenodeoxycholate [cytosol]. MAR01879, encoded by SLC7A9 or SLCO1A2 or SLCO1B3. PMID 11076394, 11076396, 14579113. Closed in the default model.
- glutathionyl-leukotriene C4 [cytosol] + HCO3- [cytosol] + taurochenodeoxycholate [extracellular] -> glutathionyl-leukotriene C4 [extracellular] + HCO3- [extracellular] + taurochenodeoxycholate [cytosol]. MAR01892, encoded by SLC7A9 or SLCO1A2 or SLCO1B3. PMID 11076394, 11076396, 14579113. Closed in the default model.
- HCO3- [cytosol] + S-glutathionyl-2-4-dinitrobenzene [cytosol] + taurochenodeoxycholate [extracellular] -> HCO3- [extracellular] + S-glutathionyl-2-4-dinitrobenzene [extracellular] + taurochenodeoxycholate [cytosol]. MAR01893, encoded by SLC7A9 or SLCO1A2 or SLCO1B3. PMID 11076394, 11076396, 14579113. Closed in the default model.
- HCO3- [cytosol] + S-glutathionyl-ethacrynic acid [cytosol] + taurochenodeoxycholate [extracellular] -> HCO3- [extracellular] + S-glutathionyl-ethacrynic acid [extracellular] + taurochenodeoxycholate [cytosol]. MAR01894, encoded by SLC7A9 or SLCO1A2 or SLCO1B3. PMID 11076394, 11076396, 14579113. Closed in the default model.
- glycochenodeoxycholate [extracellular] + 2 Na+ [extracellular] -> glycochenodeoxycholate [cytosol] + 2 Na+ [cytosol]. MAR01867, encoded by SLC10A1 or SLC10A2. PMID 11076396, 11819755, 17404808, 6384004. Closed in the default model.
- ATP [cytosol] + glycochenodeoxycholate [cytosol] + H2O [cytosol] -> ADP [cytosol] + glycochenodeoxycholate [extracellular] + H+ [cytosol] + Pi [cytosol]. MAR01874, encoded by ABCB11 or ABCC3 or ABCC4 or SLC51A or SLC51B. PMID 12663868, 17404808, 11076396. Closed in the default model.

Subsystem: Bile acid recycling